D-Glutamine and D-glutamate metabolism in Helicobacter pylori BM012S
Subsystem of 1407463.3 (emmamglass/Bacterial_Pathogens_GENRE_Database), a genome-scale metabolic model of Helicobacter pylori BM012S. It holds 3 reactions and 3 genes.
The model file names no subsystems; reactions are grouped by the subsystem or pathway that their identifiers have in BiGG, VMH, KEGG or MetaCyc, so a group may be only a fragment of its pathway.
Identifiers like heb:U063_0927 are KEGG genes, often of other species, which seem to stand in for this genome's matching genes.

reaction | equation | compartment | EC | gene rule | PMID
UDP-N-acetylmuramate:L-alanine ligase (ADP-forming) | UDP-MurNAc + ATP + L-Alanine -> UDP-N-acetylmuramoyl-L-alanine + ADP + Phosphate + H+ | cytosol | 6.3.2.8 | heb:U063_0927 | -
UDP-N-acetylmuramoyl-L-alanine:D-glutamate ligase(ADP-forming) | UDP-N-acetylmuramoyl-L-alanine + ATP + D-Glutamate -> UDP-N-acetylmuramoyl-L-alanyl-D-glutamate + ADP + Phosphate + H+ | cytosol | 6.3.2.9 | heb:U063_0802 | -
Glutamate Racemase | L-Glutamate <-> D-Glutamate | cytosol | 5.1.1.3 | heb:U063_0856 | -

Genes: heb:U063_0927, heb:U063_0856, heb:U063_0802